One subsystem of Path2Models BMID000000141674, a genome-scale metabolic model of Methanocella conradii (strain DSM 24694 / JCM 17849 / CGMCC 1.5162 / HZ254): 4 reactions and 8 genes.
The model assigns no subsystems; reactions are grouped by the KEGG pathway of their KEGG reaction, so a group may be only a fragment of its pathway. Arrows are two-way because the pipeline did not curate directions.

- H(+) + dTDP-4-dehydro-6-deoxy-L-mannose(2-) + NADPH <=> NADP(+) + dTDP-6-deoxy-beta-L-mannose in the intracellular. dTDP-6-deoxy-L-talose:NADP+ 4-oxidoreductase (EC 1.1.1.133, 1.1.1.134), encoded by rfbD [Mtc_0187] or MTC_RS10000 [Mtc_2007].
- dTDP-4-dehydro-6-deoxy-L-mannose(2-) <=> dTDP-4-dehydro-6-deoxy-alpha-D-glucose in the intracellular. dTDP-4-dehydro-6-deoxy-D-glucose 3,5-epimerase (EC 5.1.3.13), encoded by MTC_RS00960 [Mtc_0190].
- H2O + dTDP-4-dehydro-6-deoxy-alpha-D-glucose <=> dTDP-alpha-D-glucose in the intracellular. dTDPglucose 4,6-hydro-lyase (EC 4.2.1.46), encoded by MTC_RS00940 [Mtc_0186] or rfbB [Mtc_0189].
- H(+) + diphosphate(3-) + dTDP-alpha-D-glucose <=> H(+) + dTTP(3-) + alpha-D-glucose 1-phosphate(2-) in the intracellular. dTTP:alpha-D-glucose-1-phosphate thymidylyltransferase (EC 2.7.7.24, 2.7.7.33), encoded by MTC_RS00935 [Mtc_0185] or MTC_RS00950 [Mtc_0188] or glmU [Mtc_0552] or glmU [Mtc_2013].

Subsystem: Polyketide sugar unit biosynthesis